Pathway: 2-Oxocarboxylic acid metabolism - Nostoc linckia
KEGG pathway nlk01210
Organism: Nostoc linckia (Prokaryotes > Bacteria > Cyanobacteriota > Nostoc)
Genes are placed on KEGG's reference pathway by orthology. The organism may not use every step.
Only part of this genome's gene assignments is listed here.
Class: Pathway map

## Citrate cycle, first carbon oxidation, oxaloacetate => 2-oxoglutarate (module M00010, complete in this genome)
Step 1: Oxaloacetate + Acetyl-CoA => Citrate. Citrate + CoA <=> Acetyl-CoA + H2O + Oxaloacetate (R00351, EC 2.3.3.5). Catalysed by 2-methylcitrate synthase: NIES25_40110.
Step 2: Citrate => Isocitrate. Citrate <=> cis-Aconitate + H2O (R01325, EC 4.2.1.3). Catalysed by aconitate hydratase 2 / 2-methylisocitrate dehydratase: NIES25_63400. Then: Isocitrate <=> cis-Aconitate + H2O (R01900, EC 4.2.1.3). Catalysed by aconitate hydratase 2 / 2-methylisocitrate dehydratase: NIES25_63400. Alternatively: Citrate <=> Isocitrate (R01324, EC 4.2.1.3). Catalysed by aconitate hydratase 2 / 2-methylisocitrate dehydratase: NIES25_63400.
Step 3: Isocitrate => 2-Oxoglutarate. Isocitrate + NADP+ <=> Oxalosuccinate + NADPH + H+ (R01899, EC 1.1.1.42). Catalysed by isocitrate dehydrogenase: NIES25_27150. Then: Oxalosuccinate <=> 2-Oxoglutarate + CO2 (R00268, EC 1.1.1.42). Catalysed by isocitrate dehydrogenase: NIES25_27150. Alternatively: Isocitrate + NADP+ <=> 2-Oxoglutarate + CO2 + NADPH + H+ (R00267, EC 1.1.1.42). Catalysed by isocitrate dehydrogenase: NIES25_27150.

## Pyruvate oxidation, pyruvate => acetyl-CoA (module M00307, complete in this genome)
Step 1: Pyruvate + Thiamin diphosphate => 2-(alpha-Hydroxyethyl)thiamine diphosphate. Pyruvate + Thiamin diphosphate <=> 2-(alpha-Hydroxyethyl)thiamine diphosphate + CO2 (R00014, EC 1.2.4.1, 2.2.1.6). Catalysed by pyruvate dehydrogenase E1 component subunit alpha: NIES25_15180; pyruvate dehydrogenase E1 component subunit beta: NIES25_55260; acetolactate synthase I/II/III large subunit: NIES25_01150; acetolactate synthase I/III small subunit: NIES25_12410.
Step 2: 2-(alpha-Hydroxyethyl)thiamine diphosphate + Enzyme N6-(lipoyl)lysine <=> [Dihydrolipoyllysine-residue acetyltransferase] S-acetyldihydrolipoyllysine + Thiamin diphosphate (R03270, EC 1.2.4.1). Catalysed by pyruvate dehydrogenase E1 component subunit alpha: NIES25_15180; pyruvate dehydrogenase E1 component subunit beta: NIES25_55260.
Step 3: [Dihydrolipoyllysine-residue acetyltransferase] S-acetyldihydrolipoyllysine => Acetyl-CoA + Enzyme N6-(dihydrolipoyl)lysine. Acetyl-CoA + Enzyme N6-(dihydrolipoyl)lysine <=> CoA + [Dihydrolipoyllysine-residue acetyltransferase] S-acetyldihydrolipoyllysine (R02569, EC 2.3.1.12). Catalysed by pyruvate dehydrogenase E2 component (dihydrolipoyllysine-residue acetyltransferase): NIES25_60920.
  Alternative to steps 1-3: Pyruvate => Acetyl-CoA. Pyruvate + CoA + NAD+ <=> Acetyl-CoA + CO2 + NADH + H+ (R00209, EC 1.2.1.104). Catalysed by pyruvate dehydrogenase E1 component subunit alpha: NIES25_15180; pyruvate dehydrogenase E1 component subunit beta: NIES25_55260; dihydrolipoyl dehydrogenase: NIES25_53380; pyruvate dehydrogenase E2 component (dihydrolipoyllysine-residue acetyltransferase): NIES25_60920. Alternatively: 2 Reduced ferredoxin + Acetyl-CoA + CO2 + 2 H+ <=> 2 Oxidized ferredoxin + Pyruvate + CoA (R01196, EC 1.2.7.1). Catalysed by pyruvate-ferredoxin/flavodoxin oxidoreductase: NIES25_57650. Alternatively: Pyruvate + CoA + Oxidized flavodoxin <=> Acetyl-CoA + CO2 + Reduced flavodoxin (R10866, EC 1.2.8.1). Catalysed by pyruvate-ferredoxin/flavodoxin oxidoreductase: NIES25_57650.
Step 4: Enzyme N6-(dihydrolipoyl)lysine => Enzyme N6-(lipoyl)lysine. Enzyme N6-(dihydrolipoyl)lysine + NAD+ <=> Enzyme N6-(lipoyl)lysine + NADH + H+ (R07618, EC 1.8.1.4). Catalysed by dihydrolipoyl dehydrogenase: NIES25_53380.

## Further reactions
  Pyruvate => (S)-2-Acetolactate. (S)-2-Acetolactate + CO2 <=> 2 Pyruvate (R00226, EC 2.2.1.6). Catalysed by acetolactate synthase I/II/III large subunit: NIES25_01150; acetolactate synthase I/III small subunit: NIES25_12410.
  (R)-2,3-Dihydroxy-3-methylbutanoate => 3-Methyl-2-oxobutanoic acid. (R)-2,3-Dihydroxy-3-methylbutanoate <=> 3-Methyl-2-oxobutanoic acid + H2O (R04441, EC 4.2.1.9). Catalysed by dihydroxy-acid dehydratase: NIES25_09150.
  2-Oxobutanoate => (S)-2-Aceto-2-hydroxybutanoate. Pyruvate + 2-Oxobutanoate <=> (S)-2-Aceto-2-hydroxybutanoate + CO2 (R08648, EC 2.2.1.6). Catalysed by acetolactate synthase I/II/III large subunit: NIES25_01150; acetolactate synthase I/III small subunit: NIES25_12410.
  (R)-2,3-Dihydroxy-3-methylpentanoate => (S)-3-Methyl-2-oxopentanoic acid. (R)-2,3-Dihydroxy-3-methylpentanoate <=> (S)-3-Methyl-2-oxopentanoic acid + H2O (R05070, EC 4.2.1.9). Catalysed by dihydroxy-acid dehydratase: NIES25_09150.
  N-Acetyl-L-glutamate 5-phosphate => N-Acetyl-L-glutamate 5-semialdehyde. N-Acetyl-L-glutamate 5-semialdehyde + Orthophosphate + NADP+ <=> N-Acetyl-L-glutamate 5-phosphate + NADPH + H+ (R03443, EC 1.2.1.38). Catalysed by N-acetyl-gamma-glutamyl-phosphate reductase: NIES25_45090.
  3-Methyl-2-oxobutanoic acid + Acetyl-CoA => alpha-Isopropylmalate. alpha-Isopropylmalate + CoA <=> Acetyl-CoA + 3-Methyl-2-oxobutanoic acid + H2O (R01213, EC 2.3.3.13). Catalysed by 2-isopropylmalate synthase: leuI (NIES25_56220).
  L-Aspartate 4-semialdehyde => L-2,4-Diaminobutanoate. L-Glutamate + L-Aspartate 4-semialdehyde <=> 2-Oxoglutarate + L-2,4-Diaminobutanoate (R06977, EC 2.6.1.76). Catalysed by diaminobutyrate-2-oxoglutarate transaminase: ectB (NIES25_01640).
  2-Oxoglutarate => Succinyl-CoA. 2-Oxoglutarate + CoA + NAD+ <=> Succinyl-CoA + CO2 + NADH + H+ (R08549, EC 1.2.1.105). Catalysed by dihydrolipoyl dehydrogenase: NIES25_53380.
  2-Oxoadipate => Glutaryl-CoA. 2-Oxoadipate + CoA + NAD+ <=> Glutaryl-CoA + CO2 + NADH + H+ (R01933, EC 1.2.1.-). Catalysed by dihydrolipoyl dehydrogenase: NIES25_53380.
  3-Methyl-2-oxobutanoic acid => 2-Methylpropanoyl-CoA. 3-Methyl-2-oxobutanoic acid + CoA + NAD+ <=> 2-Methylpropanoyl-CoA + CO2 + NADH + H+ (R01210, EC 1.2.1.25). Catalysed by dihydrolipoyl dehydrogenase: NIES25_53380.
  (S)-3-Methyl-2-oxopentanoic acid => (S)-2-Methylbutanoyl-CoA. (S)-3-Methyl-2-oxopentanoic acid + CoA + NAD+ <=> (S)-2-Methylbutanoyl-CoA + CO2 + NADH + H+ (R03171, EC 1.2.1.25). Catalysed by dihydrolipoyl dehydrogenase: NIES25_53380.
  4-Methyl-2-oxopentanoate => 3-Methylbutanoyl-CoA. 4-Methyl-2-oxopentanoate + CoA + NAD+ <=> 3-Methylbutanoyl-CoA + CO2 + NADH + H+ (R01651, EC 1.2.1.25). Catalysed by dihydrolipoyl dehydrogenase: NIES25_53380.
  L-Alanine <=> Pyruvate. L-Alanine + Glyoxylate <=> Pyruvate + Glycine (R00369, EC 2.6.1.44). Catalysed by alanine-glyoxylate transaminase / serine-glyoxylate transaminase / serine-pyruvate transaminase: NIES25_04350.

## Modules complete in this genome
  Ornithine biosynthesis, glutamate => ornithine (M00028)
  Citrate cycle, first carbon oxidation, oxaloacetate => 2-oxoglutarate (M00010)
  Leucine biosynthesis, 2-oxoisovalerate => 2-oxoisocaproate (M00432)
  Pyruvate oxidation, pyruvate => acetyl-CoA (M00307)
